2702.424 (emmamglass/bacterialvaginosis_interactions): Pyrimidine metabolism
Organism: Gardnerella vaginalis
34 reactions and 35 genes.
The model file names no subsystems; reactions are grouped by the subsystem or pathway that their identifiers have in BiGG, VMH, KEGG or MetaCyc, so a group may be only a fragment of its pathway.
Identifiers like gva:HMPREF0424_0917 are KEGG genes, often of other species, which seem to stand in for this genome's matching genes.

reaction | equation | compartment | EC | gene rule | PMID
rxn38060_c: CARBPSYN-RXN | L-Glutamine + H2O + 2 ATP + H2CO3 -> Carbamoylphosphate + 2 ADP + Phosphate + L-Glutamate + 2 H+ | cytosol | 6.3.5.5 | gva:HMPREF0424_0917 or haxi:HAALTHF_04080n or gva:HMPREF0424_0918 | -
rxn35448_c: ASPCARBTRANS-RXN | L-Aspartate + Carbamoylphosphate -> Phosphate + H+ + N-Carbamoyl-L-aspartate | cytosol | 2.1.3.2 | gva:HMPREF0424_0927 | -
rxn35449_c: Dihydroorotase | N-Carbamoyl-L-aspartate + H+ <-> S-Dihydroorotate + H2O | cytosol | 3.5.2.3 | gva:HMPREF0424_0926 | -
rxn01361_c: (S)-Dihydroorotate:Nad+ Oxidoreductase | NAD + S-Dihydroorotate <-> NADH + H+ + Orotate | cytosol | 1.3.1.14, 1.3.3.2 | gva:HMPREF0424_0923 | -
rxn38243_c: OPRT | PPi + H+ + Orotidylic acid <-> Orotate + PRPP | cytosol | 2.4.2.10 | bla:BLA_0674 or gva:HMPREF0424_0921 | -
rxn29942_c: UMP diphosphorylase | Uracil + PRPP -> PPi + H+ + UMP | cytosol | 2.4.2.9 | gva:HMPREF0424_0079 | -
rxn31059_c: Rxnqt-4150 | H2O + UMP -> Phosphate + Uridine | cytosol | 3.1.3.5 | bana:BARAN1_0251 | -
rxn01366_c: Uridine:Phosphate Alpha-D-Ribosyltransferase | Uridine + Phosphate <-> Uracil + Ribose 1-phosphate | cytosol | 2.4.2.2, 2.4.2.3 | pbf:CFX0092_A2771 | -
rxn01799_c: deoxyuridine:orthophosphate 2-deoxy-D-ribosyltransferase | Phosphate + Deoxyuridine <-> Uracil + deoxyribose-1-phosphate | cytosol | 2.4.2.1, 2.4.2.23, 2.4.2.3 | pbf:CFX0092_A2771 | -
rxn01516_c: dTTP:uridine 5'-phosphotransferase | TTP + Uridine <-> H+ + UMP + dTDP | cytosol | 2.7.1.48 | - | -
rxn32095_c: Ump Kinase | ATP + H+ + UMP <-> ADP + UDP | cytosol | 2.7.4.14, 2.7.4.22, 2.7.4.4 | ske:Sked_19860 or gvg:HMPREF0421_20809 | -
rxn01679_c: dUTP:uridine 5'-phosphotransferase | Uridine + dUTP <-> H+ + UMP + dUDP | cytosol | 2.7.1.48 | - | -
rxn30431_c: 2'-Deoxyuridine 5'-diphosphate:oxidized-thioredoxin | UDP + trdrd <-> dUDP + trdox + H2O | cytosol | 1.17.4.1 | gva:HMPREF0424_0176 or kcr:Kcr_0134 or gvg:HMPREF0421_21332 | -
rxn30447_c: ATP:dUMP phosphotransferase | ATP + H+ + dUMP <-> ADP + dUDP | cytosol | 2.7.4.4, 2.7.4.9 | gva:HMPREF0424_1272 | -
rxn30430_c: 2'-Deoxycytidine diphosphate:oxidized-thioredoxin 2'-oxidoreductase | CDP + trdrd <-> dCDP + H2O + trdox | cytosol | 1.17.4.1 | gva:HMPREF0424_0176 or kcr:Kcr_0134 or gvg:HMPREF0421_21332 | -
rxn28376_c: Cytidylate Kinase | ATP + H+ + dCMP <-> ADP + dCDP | cytosol | 2.7.4.14, 2.7.4.25 | ske:Sked_19860 | -
rxn32758_c: Thioredoxin Reductase (Nadph) | NADPH + H+ + trdox <-> NADP + trdrd | cytosol | 1.6.4.5, 1.8.1.9 | sfu:Sfum_3874 or mter:4434518_02166 or gva:HMPREF0424_0054 or fll:EI427_00450 | -
rxn33672_c: Thymidylate Kinase | ATP + H+ + dTMP <-> dTDP + ADP | cytosol | 2.7.4.12, 2.7.4.13, 2.7.4.9 | gva:HMPREF0424_1272 | -
rxn31423_c: (S)-dihydroorotate:quinone oxidoreductase | Chinone + S-Dihydroorotate <-> Quinol + Orotate | cytosol | 1.3.5.2 | gva:HMPREF0424_0305 | -
rxn38244_c: ODCase | Orotidylic acid + H+ -> UMP + CO2 | cytosol | 4.1.1.23 | gva:HMPREF0424_0925 or gva:HMPREF0424_0916 | -
rxn29952_c: 5'-Nucleotidase (Dcmp) | dCMP + H2O -> Deoxycytidine + Phosphate | cytosol | 3.1.3.-, 3.1.3.5 | bana:BARAN1_0251 | -
rxn32982_c: Cytidine-5'-Monophosphate Phosphohydrolase | CMP + H2O -> Cytidine + Phosphate | cytosol | 3.1.3.5, 3.1.3.91 | bana:BARAN1_0251 | -
rxn02375_c: ATP:pseudouridine 5'-phosphotransferase | Pseudouridine + ATP <-> Pseudouridine 5'-phosphate + ADP + H+ | cytosol | 2.7.1.83 | gva:HMPREF0424_0317 | -
rxn00714_c: P1,P4-Bis(5'-Uridyl)-Tetraphosphate Uridylohydrolase | UppppU + H2O -> UTP + H+ + UMP | cytosol | 3.6.1.17 | ruk:A4V00_00475 or pas:Pars_2202 | -
rxn33242_c: CTP synthase | UTP + H2O + ATP + L-Glutamine -> CTP + ADP + Phosphate + L-Glutamate + 2 H+ | cytosol | 6.3.4.2 | gva:HMPREF0424_0382 | -
rxn00407_c: CTP aminohydrolase | H2O + CTP + H+ <-> NH3 + UTP | cytosol | 3.5.4.13 | gva:HMPREF0424_1348 | -
rxn32058_c: Utp:Ammonia Ligase (Adp-Forming) | ATP + NH3 + UTP -> ADP + Phosphate + CTP + 2 H+ | cytosol | 6.3.4.2 | gva:HMPREF0424_0382 | -
rxn27766_c: Cytidylate Kinase | ATP + CMP + H+ <-> ADP + CDP | cytosol | 2.7.4.14, 2.7.4.25 | ske:Sked_19860 | -
rxn15049_c: Cytidine-5'-Monophosphate Phosphoribohydrolase | H2O + CMP <-> Cytosine + alpha-D-Ribose 5-phosphate | cytosol | 3.2.2.10 | prag:EKN56_03970 | -
rxn32567_c: Dctp Deaminase | dCTP + H2O + H+ <-> NH3 + dUTP | cytosol | 3.5.4.13 | gva:HMPREF0424_1348 | -
rxn32257_c: Dutp Pyrophosphatase | dUTP + H2O -> dUMP + PPi + 2 H+ | cytosol | 3.6.1.19, 3.6.1.23 | gva:HMPREF0424_0340 or cst:CLOST_0588 or gva:HMPREF0424_0703 or hadh:FRZ61_49710 | -
rxn29956_c: 5'-Nucleotidase (Dump) | H2O + dUMP -> Phosphate + Deoxyuridine | cytosol | 3.1.3.5 | bana:BARAN1_0251 | -
rxn32556_c: 5,10-Methylenetetrahydrofolate:dUMP C-methyltransferase | 5-10-Methylenetetrahydrofolate + dUMP -> dTMP + Dihydrofolate | cytosol | 2.1.1.45 | gva:HMPREF0424_0404 | -
rxn29955_c: 5'-nucleotidase (dTMP) | dTMP + H2O -> Thymidine + Phosphate | cytosol | 3.1.3.35, 3.1.3.5 | bana:BARAN1_0251 | -